One subsystem of Path2Models BMID000000142297, a genome-scale metabolic model of Arthrobacter sp. Rue61a: 31 reactions and 40 genes.
The model assigns no subsystems; reactions are grouped by the KEGG pathway of their KEGG reaction, so a group may be only a fragment of its pathway. Arrows are two-way because the pipeline did not curate directions.

reaction | equation | compartment | EC | gene rule | PMID
GDP-L-fucose:NADP+ 4-oxidoreductase (3,5-epimerizing) | H(+) + GDP-4-dehydro-6-deoxy-alpha-D-mannose(2-) + NADPH ⇌ GDP-beta-L-fucose(2-) + NADP(+) | intracellular | 1.1.1.271 | ARUE_c33130 | -
UDP-N-acetylmuramate:NADP+ oxidoreductase | H(+) + UDP-N-acetyl-3-O-(1-carboxylatovinyl)-alpha-D-glucosamine + NADPH ⇌ NADP(+) + UDP-N-acetyl-alpha-D-muramate | intracellular | 1.1.1.158 | ARUE_c31470 | -
UDP-N-acetylmuramate:NADP+ oxidoreductase | H(+) + NADH(2-) + UDP-N-acetyl-3-O-(1-carboxylatovinyl)-alpha-D-glucosamine ⇌ UDP-N-acetyl-alpha-D-muramate + NAD(+) | intracellular | 1.1.1.158 | ARUE_c31470 | -
UDP-glucose:NAD+ 6-oxidoreductase | H2O + UDP-D-glucose(2-) + 2 NAD(+) ⇌ 3 H(+) + 2 NADH(2-) + UDP-alpha-D-glucuronate(3-) | intracellular | 1.1.1.22 | ARUE_c11170 or ARUE_c33150 | -
GDP-mannose 4,6-hydro-lyase (GDP-4-dehydro-6-deoxy-D-mannose-forming) | H2O + GDP-4-dehydro-6-deoxy-alpha-D-mannose(2-) ⇌ GDP-alpha-D-mannose | intracellular | 4.2.1.47 | ARUE_c33120 | -
UDP-glucose 4-epimerase | UDP-D-glucose(2-) ⇌ UDP-alpha-D-galactose | intracellular | 5.1.3.2 | ARUE_c23060 or ARUE_c29470 | -
UDP-glucose:alpha-D-galactose-1-phosphate uridylyltransferase | alpha-D-galactose 1-phosphate(2-) + UDP-D-glucose(2-) ⇌ alpha-D-glucose 1-phosphate(2-) + UDP-alpha-D-galactose | intracellular | 2.7.7.12 | ARUE_c12160 | -
alpha-D-Glucose 1-phosphate 1,6-phosphomutase | alpha-D-glucose 6-phosphate(2-) ⇌ alpha-D-glucose 1-phosphate(2-) | intracellular | 5.4.2.10, 5.4.2.2, 5.4.2.5, 5.4.2.6, 5.4.2.8 | ARUE_c00920 | -
UTP:alpha-D-glucose-1-phosphate uridylyltransferase | H(+) + diphosphate(3-) + UDP-D-glucose(2-) ⇌ H(+) + UTP (3-) + alpha-D-glucose 1-phosphate(2-) | intracellular | 2.7.7.9 | ARUE_c30050 | -
ATP:alpha-D-glucose-1-phosphate adenylyltransferase | H(+) + ATP + alpha-D-glucose 1-phosphate(2-) ⇌ diphosphate(3-) + ADP-D-glucose | intracellular | 2.7.7.27 | ARUE_c22920 | -
UTP:N-acetyl-alpha-D-glucosamine-1-phosphate uridylyltransferase | H(+) + diphosphate(3-) + UDP-N-acetyl-alpha-D-glucosamine(2-) ⇌ H(+) + UTP (3-) + N-acetyl-alpha-D-glucosamine 1-phosphate(2-) | intracellular | 2.7.7.23 | ARUE_c12800 | -
Acetyl-CoA:D-glucosamine-1-phosphate N-acetyltransferase | H(+) + CoA + N-acetyl-alpha-D-glucosamine 1-phosphate(2-) ⇌ acetyl-CoA(4-) + alpha-D-glucosamine 1-phosphate(1-) | intracellular | 2.3.1.157 | ARUE_c12800 | -
acetyl-CoA:D-glucosamine-6-phosphate N-acetyltransferase | H(+) + CoA + N-acetyl-D-glucosamine 6-phosphate ⇌ acetyl-CoA(4-) + 2-ammonio-2-deoxy-D-glucopyranose 6-phosphate(1-) | intracellular | 2.3.1.4 | ARUE_c27440 | -
L-glutamine:D-fructose-6-phosphate isomerase (deaminating) | L-glutamine zwitterion + beta-D-fructofuranose 6-phosphate(2-) ⇌ 2-ammonio-2-deoxy-D-glucopyranose 6-phosphate(1-) + L-glutamate | intracellular | 2.6.1.16 | ARUE_c30510 or ARUE_c27340 or ARUE_c37380 | -
D-glucosamine-6-phosphate aminohydrolase (ketol isomerizing) | H2O + 2-ammonio-2-deoxy-D-glucopyranose 6-phosphate(1-) ⇌ NH4(+) + beta-D-fructofuranose 6-phosphate(2-) | intracellular | 3.5.99.6 | ARUE_c27340 or ARUE_c37380 or ARUE_c30510 | -
alpha-D-Glucose 6-phosphate ketol-isomerase | beta-D-fructofuranose 6-phosphate(2-) ⇌ alpha-D-glucose 6-phosphate(2-) | intracellular | 5.3.1.9 | ARUE_c22510 | -
ATP:alpha-D-glucose 6-phosphotransferase | H(+) + alpha-D-glucose 6-phosphate(2-) + ADP ⇌ ATP + alpha-D-glucose | intracellular | 2.7.1.1, 2.7.1.2 | ARUE_232p01260 or ARUE_c07750 or ARUE_c13820 or ARUE_c15980 or ARUE_c16380 | -
Polyphosphate:D-glucose 6-phosphotransferase | an oligophosphate + alpha-D-glucose ⇌ an oligophosphate + alpha-D-glucose 6-phosphate(2-) | intracellular | 2.7.1.63 | ARUE_c16380 or ARUE_232p01260 or ARUE_c07750 or ARUE_c13820 or ARUE_c15980 | -
ATP:D-fructose 6-phosphotransferase | H(+) + ADP + beta-D-fructofuranose 6-phosphate(2-) ⇌ beta-D-fructofuranose + ATP | intracellular | 2.7.1.1, 2.7.1.4 | ARUE_c00580 or ARUE_c03870 or ARUE_c06580 or ARUE_c20920 | -
D-mannose-6-phosphate aldose-ketose-isomerase | beta-D-fructofuranose 6-phosphate(2-) ⇌ D-mannopyranose 6-phosphate(2-) | intracellular | 5.3.1.8 | ARUE_c12410 | -
N-Acetyl-D-glucosamine-6-phosphate amidohydrolase | H2O + N-acetyl-D-glucosamine 6-phosphate ⇌ acetate + 2-ammonio-2-deoxy-D-glucopyranose 6-phosphate(1-) | intracellular | 3.5.1.25 | ARUE_c27440 | -
D-Glucosamine 1-phosphate 1,6-phosphomutase | alpha-D-glucosamine 1-phosphate(1-) ⇌ 2-ammonio-2-deoxy-D-glucopyranose 6-phosphate(1-) | intracellular | 5.4.2.10, 5.4.2.2 | ARUE_c30540 | -
UTP:alpha-D-galactose-1-phosphate uridylyltransferase | H(+) + diphosphate(3-) + UDP-alpha-D-galactose ⇌ H(+) + UTP (3-) + alpha-D-galactose 1-phosphate(2-) | intracellular | 2.7.7.10 | ARUE_c12160 | -
ATP:D-galactose 1-phosphotransferase | H(+) + alpha-D-galactose 1-phosphate(2-) + ADP ⇌ ATP + D-galactopyranose | intracellular | 2.7.1.6 | ARUE_c12150 | -
Phosphoenolpyruvate:UDP-N-acetyl-D-glucosamine 1-carboxyvinyl-transferase | UDP-N-acetyl-alpha-D-glucosamine(2-) + phosphoenolpyruvate ⇌ UDP-N-acetyl-3-O-(1-carboxylatovinyl)-alpha-D-glucosamine + phosphate | intracellular | 2.5.1.7 | ARUE_c26390 or ARUE_c38020 | -
N-Acetyl-D-glucosamine 6-phosphate 2-epimerase | N-acetyl-D-glucosamine 6-phosphate ⇌ N-acetyl-D-mannosamine-6-phosphate | intracellular | 5.1.3.9 | ARUE_c07740 | -
N-acetylmuramate 6-phosphate hydro-lyase (N-acetyl-D-glucosamine 6-phosphate forming) | (R)-lactate + N-acetyl-D-glucosamine 6-phosphate ⇌ N-acetyl-beta-muramate 6-phosphate + H2O | intracellular | 4.2.1.126 | ARUE_c11290 | -
chitobiose N-acetylglucosaminohydrolase | N,N'-diacetylchitobiose + H2O ⇌ 2 N-acetyl-D-glucosamine | intracellular | 3.2.1.52 | ARUE_c08810 or ARUE_c28990 or ARUE_c42180 or ARUE_c42340 | -
D-Mannitol:NAD+ 2-oxidoreductase | H2O + chitin ⇌ N-acetyl-D-glucosamine + chitin | intracellular | 3.2.1.14 | ARUE_c33560 | -
[1,4-(N-Acetyl-beta-D-glucosaminyl)]n glycanohydrolase | H2O + chitin ⇌ N-acetyl-D-glucosaminide + chitin | intracellular | 3.2.1.14 | ARUE_c33560 | -
alpha-L-arabinan arabinofuranohydrolase | H2O + Arabinan ⇌ L-arabinopyranose + Arabinan | intracellular | 3.2.1.55 | ARUE_c01980 or ARUE_c06520 | -

Genes: ARUE_c22510, ARUE_c00920, ARUE_232p01260, ARUE_c07750, ARUE_c13820, ARUE_c15980, ARUE_c16380, ARUE_c30050, ARUE_c11170, ARUE_c33150, ARUE_c00580, ARUE_c03870, ARUE_c06580, ARUE_c20920, ARUE_c12410, ARUE_c33130, ARUE_c33120, ARUE_c23060, ARUE_c29470, ARUE_c12160, ARUE_c12150, ARUE_c30510, ARUE_c27340, ARUE_c37380, ARUE_c22920, ARUE_c12800, ARUE_c27440, ARUE_c30540, ARUE_c26390, ARUE_c38020, ARUE_c31470, ARUE_c07740, ARUE_c11290, ARUE_c08810, ARUE_c28990, ARUE_c42180, ARUE_c42340, ARUE_c33560, ARUE_c01980, ARUE_c06520

Subsystem: Amino sugar and nucleotide sugar metabolism